One subsystem of 1580.66 (emmamglass/ProbioticsAndWomensHealth), a genome-scale metabolic model of Levilactobacillus brevis: 4 reactions and 4 genes.
The model file names no subsystems; reactions are grouped by the subsystem or pathway that their identifiers have in BiGG, VMH, KEGG or MetaCyc, so a group may be only a fragment of its pathway.
Gene identifiers with a prefix, such as fad:CDH04_04940, appear to be sequence matches in KEGG and can belong to other species.

reaction | equation | compartment | EC | gene rule | PMID
Pimelyl-[Acyl-Carrier Protein] Methyl Ester Hydrolase | O-[S-(6-methoxycarbonylhexanoyl)pantetheine-4'-phosphoryl]-L-serine(1-) residue + H2O ⇌ 7-Hydroxy-7-oxoheptanoyl-[acyl-carrier protein] + Methanol | cytosol | 3.1.1.85 | fad:CDH04_04940 | -
Biotin:CoA ligase (AMP-forming) | BIOT + ATP → Biotinyl-5-AMP + PPi | cytosol | 6.2.1.11, 6.3.4.10, 6.3.4.11 | lbr:LVIS_0924 or wci:WS105_0555 | -
Biotinyl-5'-AMP:apo-[carboxylase] ligase (AMP-forming) | Apo-[carboxylase] + Biotinyl-5-AMP ⇌ AMP + 2 H+ + Holo-[carboxylase] | cytosol | 6.3.4.10, 6.3.4.11, 6.3.4.15 | lbr:LVIS_0924 or wci:WS105_0555 | -
7,8-Diaminononanoate:carbon-dioxide cyclo-ligase | 7-8-Diaminononanoate + ATP + CO2 → Dethiobiotin + ADP + Phosphate + 3 H+ | cytosol | 6.3.3.3 | sgl:SG1466 | -

Subsystem: Biotin metabolism